Cardiolipin Biosynthesis CL(16:1(9Z)/14:0/16:1(9Z)/14:0) (SMP0209366)

Organism: Homo sapiens
Category: Metabolite Pathway / Metabolic

Summary
Cardiolipin (CL) is an important component of the inner mitochondrial membrane where it constitutes about 20% of the total lipid composition. It is essential for the optimal function of numerous enzymes that are involved in mitochondrial energy metabolism (Wikipedia). Cardiolipin biosynthesis occurs mainly in the mitochondria, but there also exists an alternative synthesis route for CDP-diacylglycerol that takes place in the endoplasmic reticulum. This second route may supplement this pathway. All membrane-localized enzymes are coloured dark green in the image. First, dihydroxyacetone phosphate (or glycerone phosphate) from glycolysis is used by the cytosolic enzyme glycerol-3-phosphate dehydrogenase [NAD(+)] to synthesize sn-glycerol 3-phosphate. Second, the mitochondrial outer membrane enzyme glycerol-3-phosphate acyltransferase esterifies an acyl-group to the sn-1 position of sn-glycerol 3-phosphate to form 1-acyl-sn-glycerol 3-phosphate (lysophosphatidic acid or LPA). Third, the enzyme 1-acyl-sn-glycerol-3-phosphate acyltransferase converts LPA into phosphatidic acid (PA or 1,2-diacyl-sn-glycerol 3-phosphate) by esterifying an acyl-group to the sn-2 position of the glycerol backbone. PA is then transferred to the inner mitochondrial membrane to continue cardiolipin synthesis. Fourth, magnesium-dependent phosphatidate cytidylyltransferase catalyzes the conversion of PA into CDP-diacylglycerol. Fifth, CDP-diacylglycerol--glycerol-3-phosphate 3-phosphatidyltransferase synthesizes phosphatidylglycerophosphate (PGP). Sixth, phosphatidylglycerophosphatase and protein-tyrosine phosphatase dephosphorylates PGP to form phosphatidylglycerol (PG). Last, cardiolipin synthase catalyzes the synthesis of cardiolipin by transferring a phosphatidyl group from a second CDP-diacylglycerol to PG. It requires a divalent metal cation cofactor.

Reactions among these elements
1. Dihydroxyacetone phosphate + NADH => Glycerol 3-phosphate + NAD; catalysed by Glycerol-3-phosphate dehydrogenase [NAD(+)], cytoplasmic (GPD1)

Proteins
Glycerol-3-phosphate dehydrogenase [NAD(+)], cytoplasmic (GPD1, P21695); 1-Acyl-sn-glycerol-3-phosphate acyltransferase epsilon (AGPAT5, Q9NUQ2); Phosphatidate cytidylyltransferase 2 (CDS2, O95674); CDP-diacylglycerol--glycerol-3-phosphate 3-phosphatidyltransferase, mitochondrial (PGS1, Q32NB8); Phosphatidylglycerophosphatase and protein-tyrosine phosphatase 1 (PTPMT1, Q8WUK0); Cardiolipin synthase (CRLS1, Q9UJA2); Glycerol-3-phosphate acyltransferase

Genes in the diagram
GPAM

Metabolites
CDP-DG(16:1(9Z)/14:0); CL(16:1(9Z)/14:0/16:1(9Z)/14:0); Coenzyme A; Cytidine monophosphate; Cytidine triphosphate; Dihydroxyacetone phosphate; Glycerol 3-phosphate; Hydrogen Ion; LysoPA(16:1(9Z)/0:0); NAD; NADH; PA(16:1(9Z)/14:0); PG(16:0/16:0); PGP(16:1(9Z)/14:0); Phosphate; Pyrophosphate; Tetradecanoyl-CoA ; Water

References
PMID 16678169, PMID 21173190, PMID 22409430, PMID 18238778, PMID 16460752, PMID 24549054, PMID 7772607, PMID 14702039, PMID 17974005